Pentose phosphate pathway in Truepera radiovictrix DSM 17093
Subsystem of KBase model GCF_000092425.1, a genome-scale metabolic model of Truepera radiovictrix DSM 17093. It holds 15 reactions and 18 genes.
The model file names no subsystems; reactions are grouped by the subsystem or pathway that their identifiers have in BiGG, VMH, KEGG or MetaCyc, so a group may be only a fragment of its pathway.

reaction | equation | compartment | EC | gene rule | PMID
beta-D-Glucose:NAD+ 1-oxoreductase | NAD + beta-D-Glucose ⇌ NADH + H+ + Gluconolactone | cytosol | 1.1.1.118, 1.1.1.47 | TRAD_RS00750 | -
beta-D-Glucose:NADP+ 1-oxoreductase | NADP + beta-D-Glucose ⇌ NADPH + H+ + Gluconolactone | cytosol | 1.1.1.119, 1.1.1.47 | TRAD_RS00750 | -
ATP:D-ribose 5-phosphotransferase | ATP + D-Ribose ⇌ ADP + H+ + ribose-5-phosphate | cytosol | 2.7.1.15 | TRAD_RS09010 and TRAD_RS12700 and TRAD_RS03535 | -
D-ribose-5-phosphate aldose-ketose-isomerase | ribose-5-phosphate ⇌ D-Ribulose5-phosphate | cytosol | 5.3.1.6 | TRAD_RS00895 | -
D-Ribulose-5-phosphate 3-epimerase | D-Ribulose5-phosphate ⇌ D-Xylulose5-phosphate | cytosol | 5.1.3.1 | TRAD_RS05425 | -
Sedoheptulose-7-phosphate:D-glyceraldehyde-3-phosphate glycolaldehyde transferase | Glyceraldehyde3-phosphate + Sedoheptulose7-phosphate ⇌ ribose-5-phosphate + D-Xylulose5-phosphate | cytosol | 2.2.1.1 | TRAD_RS12765 | -
ATP:D-ribose-5-phosphate diphosphotransferase | ATP + ribose-5-phosphate ⇌ AMP + H+ + PRPP | cytosol | 2.7.6.1 | TRAD_RS10685 | -
D-Ribose 1,5-phosphomutase | Ribose 1-phosphate ⇌ ribose-5-phosphate | cytosol | 5.4.2.2, 5.4.2.7 | TRAD_RS05330 | -
2-Deoxy-D-ribose 1-phosphate 1,5-phosphomutase | deoxyribose-1-phosphate ⇌ deoxyribose-5-phosphate | cytosol | 5.4.2.7 | TRAD_RS05330 | -
2-deoxy-D-ribose-5-phosphate acetaldehyde-lyase (D-glyceraldehyde-3-phosphate-forming) | deoxyribose-5-phosphate ⇌ Acetaldehyde + Glyceraldehyde3-phosphate | cytosol | 4.1.2.4 | TRAD_RS04155 | -
sedoheptulose-7-phosphate:D-glyceraldehyde-3-phosphate glyceronetransferase | Glyceraldehyde3-phosphate + Sedoheptulose7-phosphate ⇌ D-fructose-6-phosphate + D-Erythrose4-phosphate | cytosol | 2.2.1.2 | TRAD_RS11410 and TRAD_RS08770 | -
Deoxyribokinase | ADP + H+ + deoxyribose-5-phosphate ⇌ ATP + Thyminose | cytosol | 2.7.1.15 | TRAD_RS09010 and TRAD_RS12700 and TRAD_RS03535 | -
ATP:D-Gluconate 6-phosphotransferase | ATP + GLCN ⇌ ADP + H+ + 6-Phospho-D-gluconate | cytosol | 2.7.1.12 | TRAD_RS02285 and TRAD_RS03300 | -
6-Phospho-D-gluconate:NADP+ 2-oxidoreductase (decarboxylating) | NADP + 6-Phospho-D-gluconate → NADPH + CO2 + D-Ribulose5-phosphate | cytosol | 1.1.1.351, 1.1.1.44 | TRAD_RS09750 and TRAD_RS07550 | -
beta-D-Glucose-6-phosphate:NADP+ 1-oxoreductase | NADP + beta-D-Glucose 6-phosphate ⇌ NADPH + H+ + 6-phospho-D-glucono-1-5-lactone | cytosol | 1.1.1.49 | TRAD_RS09755 and TRAD_RS11315 | -

Genes: TRAD_RS00750, TRAD_RS00895, TRAD_RS09010, TRAD_RS12700, TRAD_RS03535, TRAD_RS05425, TRAD_RS11410, TRAD_RS08770, TRAD_RS05330, TRAD_RS04155, TRAD_RS10685, TRAD_RS09750, TRAD_RS07550, TRAD_RS12765, TRAD_RS02285, TRAD_RS03300, TRAD_RS09755, TRAD_RS11315